765963.4 (emmamglass/PATHGENN): Fructose and mannose metabolism
Organism: Helicobacter pylori PeCan4
7 reactions and 7 genes.
The model file names no subsystems; reactions are grouped by the subsystem or pathway that their identifiers have in BiGG, VMH, KEGG or MetaCyc, so a group may be only a fragment of its pathway.
Identifiers like hpc:HPPC_06270 are KEGG genes, often of other species, which seem to stand in for this genome's matching genes.

1. D-Mannose 6-phosphate 1,6-phosphomutase, EC 5.4.2.8
   D-Mannose1-phosphate ⇌ D-mannose-6-phosphate  (cytosol)
   Genes: hpc:HPPC_06270

2. D-Fructose 1-phosphate D-glyceraldehyde-3-phosphate-lyase, EC 4.1.2.13
   D-fructose-1-phosphate ⇌ D-Glyceraldehyde + Glycerone-phosphate  (cytosol)
   Genes: hpc:HPPC_00890

3. L-Fuculose-1-Phosphate Lactaldehyde-Lyase, EC 4.1.2.17
   L-Fuculose1-phosphate ⇌ L-Lactaldehyde + Glycerone-phosphate  (cytosol)
   Genes: hpc:HPPC_00570

4. D-Allose-6-Phosphate Aldose-Ketose-Isomerase, EC 5.3.1.-
   D-Allose 6-phosphate ⇌ Allulose 6-phosphate  (cytosol)
   Genes: hpc:HPPC_02845

5. Mannose-1-Phosphate Guanylyltransferase, EC 2.7.7.13
   GTP + D-Mannose1-phosphate → PPi + GDP-mannose  (cytosol)
   Genes: hpc:HPPC_00200

6. GDP-D-mannose 4,6-dehydratase, EC 4.2.1.47
   GDP-mannose → H2O + GDP-4-dehydro-D-rhamnose  (cytosol)
   Genes: hpc:HPPC_00205

7. GDP-L-fucose synthase, EC 1.1.1.271
   GDP-4-dehydro-D-rhamnose + NADPH + H+ ⇌ GDP-L-fucose + NADP  (cytosol)
   Genes: hpc:HPPC_00210